One subsystem of AGORA2 Streptococcus sp GMD5S, a genome-scale metabolic model of Streptococcus sp GMD5S, version 2.01: 13 reactions and 10 genes.

1. NAD Kinase, EC 2.7.1.23
   ATP + NAD+ => ADP + H+ + NADP+  (cytosol)
   Genes: GMD5S_RS0201900

2. NAD kinase (dTTP), EC 2.7.1.23
   dTTP + NAD+ => dTDP + H+ + NADP+  (cytosol)
   Genes: GMD5S_RS0201900

3. nicotinamide-nucleotide adenylyltransferase, EC 2.7.7.1, 2.7.7.18
   ATP + H+ + NMN => NAD+ + Diphosphate  (cytosol)
   Genes: GMD5S_RS0207615

4. NMN phosphatase, EC 3.1.3.2
   ADP + H+ + NMN => ATP + N-Ribosylnicotinamide  (cytosol)
   Genes: GMD5S_RS0207615

5. Purine-Nucleoside Phosphorylase, EC 2.4.2.-, 2.4.2.1
   phosphate + N-Ribosylnicotinamide <=> H+ + Nicotinamide + alpha-D-Ribose 1-phosphate  (cytosol)
   Genes: (GMD5S_RS0203950 or GMD5S_RS0203955) or GMD5S_RS0203950

6. nicotinamidase, EC 3.5.1.19
   H2O + Nicotinamide => Nicotinate + Ammonium  (cytosol)
   Genes: GMD5S_RS0204990

7. NAPRTase, EC 2.4.2.11
   H+ + Nicotinate + 5-Phospho-alpha-D-ribose 1-diphosphate => Nicotinate D-ribonucleotide + Diphosphate  (cytosol)
   Genes: GMD5S_RS0207935

8. Nicotinate-Nucleotide Adenylyltransferase, EC 2.7.7.1, 2.7.7.18
   ATP + H+ + Nicotinate D-ribonucleotide => Deamino-NAD+ + Diphosphate  (cytosol)
   Genes: GMD5S_RS0208215

9. NAD synthase (nh3), EC 6.3.1.5, 6.3.5.1
   ATP + Deamino-NAD+ + Ammonium => AMP + H+ + NAD+ + Diphosphate  (cytosol)
   Genes: GMD5S_RS0207930

10. Nicotinate-nucleotide dimethylbenzimidazole phosphoribosyltransferase, EC 2.4.2.21
   5,6-Dimethylbenzimidazole + Nicotinate D-ribonucleotide => N1-(5-Phospho-alpha-D-ribosyl)-5,6-dimethylbenzimidazole + H+ + Nicotinate  (cytosol)

11. nucleotide phosphatase, EC 2.4.2.1
   H+ + Nicotinate + alpha-D-Ribose 1-phosphate <=> Nicotinate D-ribonucleoside + phosphate  (cytosol)
   Genes: GMD5S_RS0203950 or GMD5S_RS0203955

12. Nicotinate D-Ribonucleotide Phosphohydrolase, EC 3.1.3.-, 3.1.3.5
   H2O + Nicotinate D-ribonucleotide => Nicotinate D-ribonucleoside + phosphate  (cytosol)
   Genes: GMD5S_RS0207535

13. NADH peroxidase
   Hydrogen peroxide + H+ + NADH => 2 H2O + NAD+  (cytosol)
   Genes: GMD5S_RS0202620

Genes: GMD5S_RS0201900, GMD5S_RS0207930, GMD5S_RS0207935, GMD5S_RS0207615, GMD5S_RS0204990, GMD5S_RS0208215, GMD5S_RS0203950, GMD5S_RS0203955, GMD5S_RS0202620, GMD5S_RS0207535

Subsystem: NAD metabolism